Cardiolipin Biosynthesis CL(20:3(11Z,14Z,17Z)/16:1(9Z)/20:5(5Z,8Z,11Z,14Z,17Z)/18:4(6Z,9Z,12Z,15Z)) (SMP0688665)

Organism: Rattus norvegicus
Category: Metabolite Pathway / Metabolic

Summary:
Cardiolipin (CL) is an important component of the inner mitochondrial membrane where it constitutes about 20% of the total lipid composition. It is essential for the optimal function of numerous enzymes that are involved in mitochondrial energy metabolism (Wikipedia). Cardiolipin biosynthesis occurs mainly in the mitochondria, but there also exists an alternative synthesis route for CDP-diacylglycerol that takes place in the endoplasmic reticulum. This second route may supplement this pathway. All membrane-localized enzymes are coloured dark green in the image. First, dihydroxyacetone phosphate (or glycerone phosphate) from glycolysis is used by the cytosolic enzyme glycerol-3-phosphate dehydrogenase [NAD(+)] to synthesize sn-glycerol 3-phosphate. Second, the mitochondrial outer membrane enzyme glycerol-3-phosphate acyltransferase esterifies an acyl-group to the sn-1 position of sn-glycerol 3-phosphate to form 1-acyl-sn-glycerol 3-phosphate (lysophosphatidic acid or LPA). Third, the enzyme 1-acyl-sn-glycerol-3-phosphate acyltransferase converts LPA into phosphatidic acid (PA or 1,2-diacyl-sn-glycerol 3-phosphate) by esterifying an acyl-group to the sn-2 position of the glycerol backbone. PA is then transferred to the inner mitochondrial membrane to continue cardiolipin synthesis. Fourth, magnesium-dependent phosphatidate cytidylyltransferase catalyzes the conversion of PA into CDP-diacylglycerol. Fifth, CDP-diacylglycerol--glycerol-3-phosphate 3-phosphatidyltransferase synthesizes phosphatidylglycerophosphate (PGP). Sixth, phosphatidylglycerophosphatase and protein-tyrosine phosphatase dephosphorylates PGP to form phosphatidylglycerol (PG). Last, cardiolipin synthase catalyzes the synthesis of cardiolipin by transferring a phosphatidyl group from a second CDP-diacylglycerol to PG. It requires a divalent metal cation cofactor.

References:
PMID 15057822, PMID 22673903, PMID 15489334, PMID 15632090